adenosine ribonucleotides de novo biosynthesis in Treponema bryantii NK4A124
Subsystem of Treponema_bryantii_NK4A124_[TrebryNK4A124_FD]-draft (thh32/MiMiC2), a genome-scale metabolic model of Treponema bryantii NK4A124. It holds 3 reactions and 2 genes.

1. ATP:AMP phosphotransferase (rxn00097_c0), EC 2.7.4.3
   H+ + ATP + AMP <-> 2 ADP  (cytosol)
   Genes: scaffold00002_150625_150008

2. IMP:L-aspartate ligase (GDP-forming) (rxn00838_c0), EC 6.3.4.4
   L-Aspartate + GTP + IMP -> 2 H+ + Phosphate + GDP + Adenylosuccinate  (cytosol)
   Genes: scaffold00001_172244_173455

3. ATP:dAMP phosphotransferase (rxn01127_c0), EC 2.7.4.3
   H+ + ATP + dAMP <-> ADP + dADP  (cytosol)
   Genes: scaffold00002_150625_150008